type I lipoteichoic acid biosynthesis (S. aureus) in an organism or community that the file does not name
Subsystem of Leptolyngbya_sp.O-77 (paromita98/RECONSTRUCTION-OF-GENOME-SCALE-METABOLIC-MODEL), a genome-scale metabolic model of an organism or community that the file does not name. It holds 16 reactions and 3 genes.

- UTP + Glucose-1-phosphate ⇌ PPi + UDP-glucose in the cytosol. UTP:alpha-D-glucose-1-phosphate uridylyltransferase (EC 2.7.7.64, 2.7.7.9), encoded by NZ_AP017367_1_4474461_4475468 or NZ_AP017367_1_964120_963026.
- CTP + 1,2-diacyl-sn-glycerol 3-phosphate ⇌ PPi + H+ + CDP-diacylglycerol in the cytosol. CTP:phosphatidate cytidyltransferase (EC 2.7.7.41), encoded by NZ_AP017367_1_298460_297681.
- CTP + 1,2-didodecanoyl-sn-glycerol 3-phosphate → PPi + H+ + CDP-1,2-didodecanoylglycerol in the cytosol. CDP-diacylglycerol synthetase (n-C12:0) (EC 2.7.7.41), encoded by NZ_AP017367_1_298460_297681.
- CTP + 1,2-ditetradecanoyl-sn-glycerol 3-phosphate → PPi + H+ + CDP-1,2-ditetradecanoylglycerol in the cytosol. CDP-diacylglycerol synthetase (n-C14:0) (EC 2.7.7.41), encoded by NZ_AP017367_1_298460_297681.
- CTP + 1,2-ditetradec-7-enoyl-sn-glycerol 3-phosphate → PPi + H+ + CDP-1,2-ditetradec-7-enoylglycerol in the cytosol. CDP-diacylglycerol synthetase (n-C14:1) (EC 2.7.7.41), encoded by NZ_AP017367_1_298460_297681.
- CTP + 1,2-dihexadecanoyl-sn-glycerol 3-phosphate → PPi + H+ + CDP-1,2-dihexadecanoylglycerol in the cytosol. CDP-diacylglycerol synthetase (n-C16:0) (EC 2.7.7.41), encoded by NZ_AP017367_1_298460_297681.
- CTP + 1,2-dihexadec-9-enoyl-sn-glycerol 3-phosphate → PPi + H+ + CDP-1,2-dihexadec-9-enoylglycerol in the cytosol. CDP-diacylglycerol synthetase (n-C16:1) (EC 2.7.7.41), encoded by NZ_AP017367_1_298460_297681.
- CTP + 1,2-dioctadecanoyl-sn-glycerol 3-phosphate → PPi + H+ + CDP-1,2-dioctadecanoylglycerol in the cytosol. CDP-diacylglycerol synthetase (n-C18:0) (EC 2.7.7.41), encoded by NZ_AP017367_1_298460_297681.
- CTP + 1,2-dioctadec-11-enoyl-sn-glycerol 3-phosphate → PPi + H+ + CDP-1,2-dioctadec-11-enoylglycerol in the cytosol. CDP-diacylglycerol synthetase (n-C18:1) (EC 2.7.7.41), encoded by NZ_AP017367_1_298460_297681.
- CTP + 1,2-diisoheptadecanoyl-sn-glycerol 3-phosphate ⇌ PPi + H+ + CDP-1,2-diisoheptadecanoylglycerol in the cytosol. isoheptadecanoyl-phosphatidate cytidylyltransferase (EC 2.7.7.41), encoded by NZ_AP017367_1_298460_297681.
- CTP + 1,2-dianteisoheptadecanoyl-sn-glycerol 3-phosphate ⇌ PPi + H+ + CDP-1,2-dianteisoheptadecanoylglycerol in the cytosol. anteisoheptadecanoyl-phosphatidate cytidylyltransferase (EC 2.7.7.41), encoded by NZ_AP017367_1_298460_297681.
- CTP + 1,2-diisotetradecanoyl-sn-glycerol 3-phosphate ⇌ PPi + H+ + CDP-1,2-diisotetradecanoylglycerol in the cytosol. isotetradecanoyl-phosphatidate cytidylyltransferase (EC 2.7.7.41), encoded by NZ_AP017367_1_298460_297681.
- CTP + 1,2-diisopentadecanoyl-sn-glycerol 3-phosphate ⇌ PPi + H+ + CDP-1,2-diisopentadecanoylglycerol in the cytosol. isopentadecanoyl-phosphatidate cytidylyltransferase (EC 2.7.7.41), encoded by NZ_AP017367_1_298460_297681.
- CTP + 1,2-dianteisopentadecanoyl-sn-glycerol 3-phosphate ⇌ PPi + H+ + CDP-1,2-dianteisopentadecanoylglycerol in the cytosol. anteisopentadecanoyl-phosphatidate cytidylyltransferase (EC 2.7.7.41), encoded by NZ_AP017367_1_298460_297681.
- CTP + 1,2-diisohexadecanoyl-sn-glycerol 3-phosphate ⇌ PPi + H+ + CDP-1,2-diisohexadecanoylglycerol in the cytosol. isohexadecanoyl-phosphatidate cytidylyltransferase (EC 2.7.7.41), encoded by NZ_AP017367_1_298460_297681.
- CTP + 2-O-(3’-hydroxy)geranyl-3-O-geranyl-sn-glycerol → PPi + CDP-2-O-(3’-hydroxy)geranyl-3-O-geranyl-sn-glycerol in the cytosol. CDP-2-O-(3'-hydroxy)geranyl-3-O-geranyl-sn-glycerol synthase (EC 2.7.7.41), encoded by NZ_AP017367_1_298460_297681.